Citrate cycle (TCA cycle) in an organism or community that the file does not name
Subsystem of bin44.fa_assembly.RAST.mdl (vicru93/Community-scale-metabolic-modelling-in-AD), a genome-scale metabolic model of an organism or community that the file does not name. It holds 7 reactions and 10 genes.
The model file names no subsystems; reactions are grouped by the subsystem or pathway that their identifiers have in BiGG, VMH, KEGG or MetaCyc, so a group may be only a fragment of its pathway.

1. (S)-malate hydro-lyase (fumarate-forming) (rxn00799_c0), EC 4.2.1.2
   L-Malate <=> H2O + Fumarate  (cytosol)
   Genes: (bin44.fa_assembly.RAST.CDS.2226 and bin44.fa_assembly.RAST.CDS.2207) or bin44.fa_assembly.RAST.CDS.2206

2. Isocitrate:NADP+ oxidoreductase (decarboxylating) (rxn01387_c0), EC 1.1.1.42
   NADP + Isocitrate <=> NADPH + H+ + Oxalosuccinate  (cytosol)
   Genes: bin44.fa_assembly.RAST.CDS.2107_mRNA and bin44.fa_assembly.RAST.CDS.2107

3. oxalosuccinate carboxy-lyase (2-oxoglutarate-forming) (rxn00199_c0), EC 1.1.1.42, 4.1.1.-
   H+ + Oxalosuccinate => CO2 + 2-Oxoglutarate  (cytosol)
   Genes: bin44.fa_assembly.RAST.CDS.2107_mRNA and bin44.fa_assembly.RAST.CDS.2107

4. 2-oxoglutarate:ferredoxin oxidoreductase (decarboxylating) (rxn14048_c0), EC 1.2.7.3
   CoA + 2-Oxoglutarate + 2 Oxidizedferredoxin => CO2 + H+ + Succinyl-CoA + 2 Reducedferredoxin  (cytosol)
   Genes: bin44.fa_assembly.RAST.CDS.2299 and bin44.fa_assembly.RAST.CDS.2301 and bin44.fa_assembly.RAST.CDS.2300

5. isocitrate hydro-lyase (cis-aconitate-forming) (rxn01388_c0), EC 4.2.1.3
   Isocitrate <=> H2O + cis-Aconitate  (cytosol)
   Genes: bin44.fa_assembly.RAST.CDS.736_mRNA and bin44.fa_assembly.RAST.CDS.736

6. citrate hydro-lyase (cis-aconitate-forming) (rxn00974_c0), EC 4.2.1.4, 4.2.1.3
   Citrate <=> H2O + cis-Aconitate  (cytosol)
   Genes: bin44.fa_assembly.RAST.CDS.736_mRNA and bin44.fa_assembly.RAST.CDS.736

7. acetyl-CoA:oxaloacetate C-acetyltransferase (thioester-hydrolysing) (rxn00256_c0), EC 2.3.3.16, 2.3.3.3, 4.1.3.7, 2.3.3.1
   H2O + Acetyl-CoA + Oxaloacetate => CoA + H+ + Citrate  (cytosol)